# Flagellar assembly - Burkholderia thailandensis E444
KEGG pathway btj02040
Organism: Burkholderia thailandensis E444 (Prokaryotes > Bacteria > Betaproteobacteria > Burkholderia)
The steps and any description are KEGG's general ones. This genome's genes are matched to them by orthology.
Class: Cellular Processes > Cell motility

Genes:
  fliE (BTJ_2259): flagellar hook-basal body complex protein FliE [K02408]
  BTJ_4497: flagellar hook-basal body complex FliE family protein [K02408]
  fliF (BTJ_4498): flagellar M-ring protein FliF [K02409]
  fliG (BTJ_2261): flagellar motor switch protein FliG [K02410]
  BTJ_4499: fliG C-terminal domain protein [K02410]
  BTJ_2262: flagellar assembly FliH family protein [K02411]
  BTJ_4500: flagellar assembly FliH family protein [K02411]
  fliI (BTJ_2263): flagellar protein export ATPase FliI [K02412; EC 7.4.2.8]
  BTJ_4501: ATPase FliI/YscN family protein [K02412; EC 7.4.2.8]
  fliJ (BTJ_2264): flagellar export protein FliJ [K02413]
  BTJ_2265: flagellar hook-length control FliK family protein [K02414]
  BTJ_4506: flagellar hook-length control FliK family protein [K02414]
  BTJ_2400: flagellar basal body-associated FliL family protein [K02415]
  fliM (BTJ_2399): flagellar motor switch protein FliM [K02416]
  BTJ_4496: surface presentation of antigens family protein [K02416]
  fliN (BTJ_4495): flagellar motor switch protein FliN [K02417]
  fliN (BTJ_2398): flagellar motor switch protein FliN [K02417]
  fliO (BTJ_2397): flagellar biosynthetic protein FliO [K02418]
  fliP (BTJ_2396): flagellar biosynthetic protein FliP [K02419]
  BTJ_4494: fliP family protein [K02419]
  fliQ (BTJ_2395): flagellar biosynthetic protein FliQ [K02420]
  BTJ_4493: bacterial export s, 3 family protein [K02420]
  fliR (BTJ_2394): flagellar biosynthetic protein FliR [K02421]
  BTJ_4492: bacterial export s, 1 family protein [K02421]
  flhA (BTJ_4490): flagellar biosynthesis protein FlhA [K02400]
  flhA (BTJ_2585): flagellar biosynthesis protein FlhA [K02400]
  BTJ_4491: flhB HrpN YscU SpaS family protein [K02401]
  flhB (BTJ_2584): flagellar biosynthetic protein FlhB [K02401]
  flgA (BTJ_4511): flagella basal body P-ring formation protein FlgA [K02386]
  flgA (BTJ_2222): flagella basal body P-ring formation protein FlgA [K02386]
  flgB (BTJ_4513): flagellar basal-body rod protein FlgB [K02387]
  flgB (BTJ_2221): flagellar basal-body rod protein FlgB [K02387]
  flgC (BTJ_4514): flagellar basal-body rod protein FlgC [K02388]
  flgC (BTJ_2220): flagellar basal-body rod protein FlgC [K02388]
  BTJ_4515: flagellar hook capping - N-terminal region family protein [K02389]
  BTJ_2219: flagellar hook capping - N-terminal region family protein [K02389]
  BTJ_4516: flagellar hook-basal body family protein [K02390]
  BTJ_2218: flagellar hook-basal body family protein [K02390]
  BTJ_4517: flagellar hook-basal body family protein [K02391]
  flgF (BTJ_2217): flagellar basal-body rod protein FlgF [K02391]
  flgG (BTJ_4518): flagellar basal-body rod protein FlgG [K02392]
  flgF (BTJ_2216): flagellar basal-body rod protein FlgF [K02392]
  BTJ_4519: flagellar L-ring family protein [K02393]
  BTJ_2215: flagellar L-ring family protein [K02393]
  BTJ_4520: flagellar P-ring family protein [K02394]
  BTJ_2214: flagellar P-ring family protein [K02394]
  BTJ_4512: mannosyl-glycoendo-beta-N-acetylglucosaminidase family protein [K02395]
  flgJ (BTJ_2213): flagellar rod assembly protein/muramidase FlgJ [K02395]
  BTJ_4521: rod binding family protein [K02395]
  flgK (BTJ_4522): flagellar hook-associated protein FlgK [K02396]
  flgK (BTJ_2211): flagellar hook-associated protein FlgK [K02396]
  flgL (BTJ_4523): flagellar hook-associated protein 3 [K02397]
  flgL (BTJ_2210): flagellar hook-associated protein 3 [K02397]
  BTJ_2556: hypothetical protein [K02406]
  BTJ_4479: bacterial flagellin C-terminal helical region family protein [K02406]
  BTJ_2555: flagellar hook-associated family protein [K02407]
  BTJ_4503: flagellar hook-associated family protein [K02407]
  BTJ_3458: flagellar hook-associated family protein [K02407]
  fliS (BTJ_2258): flagellar protein FliS [K02422]
  fliS (BTJ_4504): flagellar protein FliS [K02422]
  BTJ_2257: flagellar FliT family protein [K02423]
  BTJ_2554: flagellar FliT family protein [K02423]
  motA (BTJ_2569): flagellar motor stator protein MotA [K02556]
  motA (BTJ_4480): flagellar motor stator protein MotA [K02556]
  BTJ_4481: ompA family protein [K02557]
  motB (BTJ_2570): motility protein B [K02557]
  flgM (BTJ_4509): flagellar biosynthesis anti-sigma factor FlgM [K02398]
  flgM (BTJ_2223): flagellar biosynthesis anti-sigma factor FlgM [K02398]
  BTJ_2224: flgN family protein [K02399]
  BTJ_4510: flgN family protein [K02399]
  BTJ_3310: bacterial extracellular solute-binding s, 3 family protein [K02424]
  BTJ_946: bacterial extracellular solute-binding s, 3 family protein [K02424]
  rpoD (BTJ_4947): RNA polymerase sigma factor RpoD [K03086]
  BTJ_2341: RNA polymerase sigma factor, sigma-70 family protein [K03086]
  BTJ_2567: flagellar transcriptional activator family protein [K02403]
  BTJ_3125: flagellar transcriptional activator family protein [K02403]
  flhC (BTJ_2568): flagellar transcriptional regulator FlhC [K02402]
  rpoN (BTJ_1979): RNA polymerase sigma-54 factor [K03092]
  BTJ_4508: RNA polymerase sigma factor, FliA/WhiG family protein [K02405]
  fliA (BTJ_2588): RNA polymerase sigma factor for flagellar operon [K02405]
